model_lp7 (SystemsBioinformatics/pub-data): Fatty acid metabolism
Organism: Lactiplantibacillus plantarum WCFS1
36 reactions and 18 genes.

reaction | equation | compartment | EC | gene rule | PMID
009860: R04429 (Butyryl-[acp]+NAD+<=>But-2-enoyl-[acyl-carrierprotein]+NADH+H+) | Butyryl-[acp] + NAD+ <=> But-2-enoyl-[acyl-carrier protein] + H+ + NADH | C 00001 | - | lp_0912 or lp_1681 | -
009858: R04428 ((3R)-3-Hydroxybutanoyl-[acyl-carrierprotein]<=>But-2-enoyl-[acyl-carrierprotein]+H2O) | (3R)-3-Hydroxybutanoyl-[acyl-carrier protein] <=> But-2-enoyl-[acyl-carrier protein] + H2O | C 00001 | - | lp_1670 | -
008533: R04568 ((3R)-3-Hydroxytetradecanoyl-[acyl-carrierprotein]<=>trans-Tetradec-2-enoyl-[acp]+H2O) | (3R)-3-Hydroxytetradecanoyl-[acyl-carrier protein] <=> trans-Tetradec-2-enoyl-[acp] + H2O | C 00001 | - | lp_1670 | -
000922: R04966 (Tetradecanoyl-[acp]+NAD+<=>trans-Tetradec-2-enoyl-[acp]+NADH+H+) | NAD+ + Tetradecanoyl-[acp] <=> trans-Tetradec-2-enoyl-[acp] + H+ + NADH | C 00001 | - | lp_1681 or lp_0912 | -
008567: R04566 ((3R)-3-Hydroxytetradecanoyl-[acyl-carrierprotein]+NADP+<=>3-Oxotetradecanoyl-[acp]+NADPH+H+) | (3R)-3-Hydroxytetradecanoyl-[acyl-carrier protein] + NADP+ <=> NADPH + 3-Oxotetradecanoyl-[acp] + H+ | C 00001 | - | lp_0159 or lp_0364 or lp_2568 or lp_1674 | -
002448: R04726 (Dodecanoyl-[acyl-carrierprotein]+Malonyl-[acyl-carrierprotein]<=>3-Oxotetradecanoyl-[acp]+CO2+Acyl-carrierprotein) | Dodecanoyl-[acyl-carrier protein] + Malonyl-[acyl-carrier protein] <=> CO2 + 3-Oxotetradecanoyl-[acp] + Acyl-carrier protein | C 00001 | - | lp_1675 | -
007600: R01626 (Malonyl-CoA+Acyl-carrierprotein<=>CoA+Malonyl-[acyl-carrierprotein]) | Malonyl-CoA + Acyl-carrier protein <=> CoA + Malonyl-[acyl-carrier protein] | C 00001 | - | lp_1673 | -
001046: R10707 (Acetyl-CoA+Malonyl-[acyl-carrierprotein]<=>Acetoacetyl-[acp]+CoA+CO2) | Acetyl-CoA + Malonyl-[acyl-carrier protein] <=> CoA + CO2 + Acetoacetyl-[acp] | C 00001 | - | lp_0588 or lp_1671 | -
009075: R04533 ((3R)-3-Hydroxybutanoyl-[acyl-carrierprotein]+NADP+<=>Acetoacetyl-[acp]+NADPH+H+) | (3R)-3-Hydroxybutanoyl-[acyl-carrier protein] + NADP+ <=> NADPH + Acetoacetyl-[acp] + H+ | C 00001 | - | lp_2568 or lp_0159 or lp_1674 or lp_0364 | -
010127: R04355 (Acetyl-[acyl-carrierprotein]+Malonyl-[acyl-carrierprotein]<=>Acetoacetyl-[acp]+CO2+Acyl-carrierprotein) | Acetyl-[acyl-carrier protein] + Malonyl-[acyl-carrier protein] <=> CO2 + Acetoacetyl-[acp] + Acyl-carrier protein | C 00001 | - | lp_1675 | -
000924: R04963 (Decanoyl-[acp]+Malonyl-[acyl-carrierprotein]<=>3-Oxododecanoyl-[acp]+CO2+Acyl-carrierprotein) | Malonyl-[acyl-carrier protein] + Decanoyl-[acp] <=> CO2 + 3-Oxododecanoyl-[acp] + Acyl-carrier protein | C 00001 | - | lp_1675 | -
000937: R04968 (Tetradecanoyl-[acp]+Malonyl-[acyl-carrierprotein]<=>3-Oxohexadecanoyl-[acp]+CO2+Acyl-carrierprotein) | Malonyl-[acyl-carrier protein] + Tetradecanoyl-[acp] <=> CO2 + 3-Oxohexadecanoyl-[acp] + Acyl-carrier protein | C 00001 | - | lp_1675 | -
000953: R04952 (Butyryl-[acp]+Malonyl-[acyl-carrierprotein]<=>3-Oxohexanoyl-[acp]+CO2+Acyl-carrierprotein) | Butyryl-[acp] + Malonyl-[acyl-carrier protein] <=> CO2 + 3-Oxohexanoyl-[acp] + Acyl-carrier protein | C 00001 | - | lp_1675 | -
000963: R04957 (Hexanoyl-[acp]+Malonyl-[acyl-carrierprotein]<=>3-Oxooctanoyl-[acp]+CO2+Acyl-carrierprotein) | Malonyl-[acyl-carrier protein] + Hexanoyl-[acp] <=> CO2 + 3-Oxooctanoyl-[acp] + Acyl-carrier protein | C 00001 | - | lp_1675 | -
000969: R04960 (Octanoyl-[acp]+Malonyl-[acyl-carrierprotein]<=>3-Oxodecanoyl-[acp]+CO2+Acyl-carrierprotein) | Malonyl-[acyl-carrier protein] + Octanoyl-[acp] <=> CO2 + 3-Oxodecanoyl-[acp] + Acyl-carrier protein | C 00001 | - | lp_1675 | -
007774: R07762 (Hexadecanoyl-[acp]+Malonyl-[acyl-carrierprotein]<=>3-Oxostearoyl-[acp]+Acyl-carrierprotein+CO2) | Malonyl-[acyl-carrier protein] + Hexadecanoyl-[acp] <=> 3-Oxostearoyl-[acp] + CO2 + Acyl-carrier protein | C 00001 | - | lp_1675 | -
007359: R01706 (Hexadecanoyl-[acp]+H2O<=>Acyl-carrierprotein+Hexadecanoicacid) | Hexadecanoyl-[acp] + H2O <=> Hexadecanoic acid + Acyl-carrier protein | C 00001 | - | lp_0708 | -
004906: R01280 (ATP+Hexadecanoicacid+CoA<=>AMP+Palmitoyl-CoA+Diphosphate) | CoA + Hexadecanoic acid + ATP <=> Palmitoyl-CoA + AMP + Diphosphate | C 00001 | - | lp_0581 | -
007773: R07763 (3-Oxostearoyl-[acp]+NADPH+H+<=>(R)-3-Hydroxyoctadecanoyl-[acp]+NADP+) | 3-Oxostearoyl-[acp] + NADPH + H+ <=> (R)-3-Hydroxyoctadecanoyl-[acp] + NADP+ | C 00001 | - | lp_2568 or lp_0364 or lp_1674 or lp_0159 | -
009137: R04534 ((3R)-3-Hydroxydecanoyl-[acyl-carrierprotein]+NADP+<=>3-Oxodecanoyl-[acp]+NADPH) | (3R)-3-Hydroxydecanoyl-[acyl-carrier protein] + NADP+ <=> NADPH + 3-Oxodecanoyl-[acp] | C 00001 | - | lp_0159 or lp_0364 or lp_1674 or lp_2568 | -
009131: R04536 ((3R)-3-Hydroxyoctanoyl-[acyl-carrierprotein]+NADP+<=>3-Oxooctanoyl-[acp]+NADPH+H+) | (3R)-3-Hydroxyoctanoyl-[acyl-carrier protein] + NADP+ <=> NADPH + 3-Oxooctanoyl-[acp] + H+ | C 00001 | - | lp_0159 or lp_0364 or lp_2568 or lp_1674 | -
000955: R04953 ((R)-3-Hydroxyhexanoyl-[acp]+NADP+<=>3-Oxohexanoyl-[acp]+NADPH+H+) | NADP+ + (R)-3-Hydroxyhexanoyl-[acp] <=> NADPH + 3-Oxohexanoyl-[acp] + H+ | C 00001 | - | lp_0159 or lp_0364 or lp_1674 or lp_2568 | -
009150: R04543 ((3R)-3-Hydroxypalmitoyl-[acyl-carrierprotein]+NADP+<=>3-Oxohexadecanoyl-[acp]+NADPH+H+) | (3R)-3-Hydroxypalmitoyl-[acyl-carrier protein] + NADP+ <=> NADPH + 3-Oxohexadecanoyl-[acp] + H+ | C 00001 | - | lp_1674 or lp_2568 or lp_0159 or lp_0364 | -
000927: R04964 ((R)-3-Hydroxydodecanoyl-[acp]+NADP+<=>3-Oxododecanoyl-[acp]+NADPH+H+) | NADP+ + (R)-3-Hydroxydodecanoyl-[acp] <=> NADPH + 3-Oxododecanoyl-[acp] + H+ | C 00001 | - | lp_2568 or lp_0364 or lp_0159 or lp_1674 | -
000919: R04965 ((R)-3-Hydroxydodecanoyl-[acp]<=>trans-Dodec-2-enoyl-[acp]+H2O) | (R)-3-Hydroxydodecanoyl-[acp] <=> trans-Dodec-2-enoyl-[acp] + H2O | C 00001 | - | lp_1670 | -
002443: R04724 (Dodecanoyl-[acyl-carrierprotein]+NAD+<=>trans-Dodec-2-enoyl-[acp]+NADH+H+) | Dodecanoyl-[acyl-carrier protein] + NAD+ <=> trans-Dodec-2-enoyl-[acp] + H+ + NADH | C 00001 | - | lp_0912 or lp_1681 | -
000930: R04969 (Hexadecanoyl-[acp]+NAD+<=>trans-Hexadec-2-enoyl-[acp]+NADH+H+) | NAD+ + Hexadecanoyl-[acp] <=> trans-Hexadec-2-enoyl-[acp] + H+ + NADH | C 00001 | - | lp_0912 or lp_1681 | -
009153: R04544 ((3R)-3-Hydroxypalmitoyl-[acyl-carrierprotein]<=>trans-Hexadec-2-enoyl-[acp]+H2O) | (3R)-3-Hydroxypalmitoyl-[acyl-carrier protein] <=> trans-Hexadec-2-enoyl-[acp] + H2O | C 00001 | - | lp_1670 | -
000949: R04954 ((R)-3-Hydroxyhexanoyl-[acp]<=>trans-Hex-2-enoyl-[acp]+H2O) | (R)-3-Hydroxyhexanoyl-[acp] <=> trans-Hex-2-enoyl-[acp] + H2O | C 00001 | - | lp_1670 | -
000951: R04955 (Hexanoyl-[acp]+NAD+<=>trans-Hex-2-enoyl-[acp]+NADH+H+) | NAD+ + Hexanoyl-[acp] <=> trans-Hex-2-enoyl-[acp] + H+ + NADH | C 00001 | - | lp_1681 or lp_0912 | -
000957: R04958 (Octanoyl-[acp]+NAD+<=>trans-Oct-2-enoyl-[acp]+NADH+H+) | NAD+ + Octanoyl-[acp] <=> trans-Oct-2-enoyl-[acp] + H+ + NADH | C 00001 | - | lp_1681 or lp_0912 | -
009135: R04537 ((3R)-3-Hydroxyoctanoyl-[acyl-carrierprotein]<=>trans-Oct-2-enoyl-[acp]+H2O) | (3R)-3-Hydroxyoctanoyl-[acyl-carrier protein] <=> trans-Oct-2-enoyl-[acp] + H2O | C 00001 | - | lp_1670 | -
000964: R04961 (Decanoyl-[acp]+NAD+<=>trans-Dec-2-enoyl-[acp]+NADH+H+) | NAD+ + Decanoyl-[acp] <=> trans-Dec-2-enoyl-[acp] + H+ + NADH | C 00001 | - | lp_0912 or lp_1681 | -
009139: R04535 ((3R)-3-Hydroxydecanoyl-[acyl-carrierprotein]<=>trans-Dec-2-enoyl-[acp]+H2O) | (3R)-3-Hydroxydecanoyl-[acyl-carrier protein] <=> trans-Dec-2-enoyl-[acp] + H2O | C 00001 | - | lp_1670 | -
007783: R07765 ((2E)-Octadecenoyl-[acp]+NADH+H+<=>Octadecanoyl-[acyl-carrierprotein]+NAD+) | (2E)-Octadecenoyl-[acp] + H+ + NADH <=> NAD+ + Octadecanoyl-[acyl-carrier protein] | C 00001 | - | lp_0912 or lp_1681 | -
010936: R00742 (ATP+Acetyl-CoA+HCO3-<=>ADP+Orthophosphate+Malonyl-CoA) | Acetyl-CoA + HCO3- + ATP <=> Malonyl-CoA + ADP + Orthophosphate | C 00001 | - | lp_0589 or lp_0590 or lp_0592 or lp_1680 or lp_1678 | -